One subsystem of No description (dengxiao01/model_contorl), a genome-scale metabolic model of Burkholderia pseudomallei K96243: 4 reactions and 4 genes.
The model file names no subsystems; reactions are grouped by the subsystem or pathway that their identifiers have in BiGG, VMH, KEGG or MetaCyc, so a group may be only a fragment of its pathway.

1. mnxr147046, EC 3.1.3.11
   beta-D-fructose 1,6-bisphosphate + H2O <-> beta-D-fructose 6-phosphate + phosphate  (generic compartment 1)
   Genes: fbp;BPSL2547

2. mnxr191953, EC 2.7.1.1, 2.7.1.2, 2.7.1.4, 2.7.1.55, 2.7.1.59, 2.7.1.60
   D-glucose 6-phosphate + H(+) + ADP <-> D-glucose + ATP  (generic compartment 1)
   Genes: glk;BPSL2614

3. mnxr97932, EC 4.2.1.11
   (2R)-2-phosphoglycerate <-> phosphoenolpyruvate + H2O  (generic compartment 1)
   Genes: eno;BPSL2270

4. mnxr188627, EC 4.1.1.32, 4.1.1.49
   GDP + CO2 + phosphoenolpyruvate <-> GTP + oxaloacetate  (generic compartment 1)
   Genes: pckG;BPSL1324

Subsystem: Glycolysis / Gluconeogenesis